Pathway: Bacterial chemotaxis - Pantoea ananatis LMG 5342
KEGG pathway plf02030
Organism: Pantoea ananatis LMG 5342 (Prokaryotes > Bacteria > Enterobacteria > Pantoea)
Projected from a reference pathway through KEGG orthologs, so not all of it need apply to this organism.
Class: Cellular Processes > Cell motility

Chemotaxis is the process by which cells sense chemical gradients in their environment and then move towards more favorable conditions. In chemotaxis, events at the receptors control autophosphorylation of the CheA histidine kinase, and the phosphohistidine is the substrate for the response regulator CheY, which catalyzes the transfer of the phosphoryl group to a conserved aspartate. The resulting CheY-P can interact with the switch mechanism in the motor. This interaction causes a change in behavior, such as in direction or speed of rotation of flagella.

## Interactions and regulation (reference wiring, genes placed by orthology)
- cheA activates cheY, cheB and cheV by phosphorylation.
- cheB activates and inhibits tar1 group (tar1, tcp1, tar3, tar5, tar7, tse3, tse5, tar11, trg3, tsr11, tar17, tar19, tcp3, tse7, tsr13, tse9, tcp5, tar21, tcp, tse1, tsr3, tsr5, tsr7, tcp7, tar9, trg7, tar, trg1, trg5, tar23, PANA5342_0036 [mcp], PANA5342_0803 [mcp], PANA5342_0805 [mcp], PANA5342_0807 [mcp]) and aer by demethylation.
- aer activates the complex of cheW + cheA.
- tar1 group activates the complex of cheW + cheA.
- cheY acts indirectly on the complex of fliN + fliM + fliG.
- The complex of fliN + fliM + fliG acts indirectly on the complex of motA + motB.
- cheR activates and inhibits tar1 group and aer by methylation.
- cheZ inhibits cheY by dephosphorylation.
- fliN inhibits cheY by dephosphorylation.
- Maltose activates malE.
- malE activates tar9/trg7/tar.
- tar9/trg7/tar activates the complex of cheW + cheA.
- D-Ribose activates rbsB1 group (rbsB1, rbsB3, rbsC5, PANA5342_1711 [rbsB], PANA5342_4047 [rbsB]).
- rbsB1 group activates trg1/trg5/tar23.
- trg1/trg5/tar23 activates the complex of cheW + cheA.
- D-Galactose activates mglB.
- mglB activates trg1/trg5/tar23.
- Dipeptide activates dppA5/dppA7.
- Serine activates tse1 group (tse1, tsr3, tsr5, tsr7, tcp7, tse5).
- tse1 group activates the complex of cheW + cheA.
- L-Aspartate activates tar9/trg7/tar.

## Genes
- cheR (PANA5342_1935): MCP methyltransferase, CheR-type [K00575; EC 2.1.1.80]
- fliG (PANA5342_1806): flagellar motor switch protein FliG [K02410]
- fliM (PANA5342_1800): flagellar motor switch protein FliM [K02416]
- fliN (PANA5342_1799): flagellar motor switch protein FliN [K02417]
- motA (PANA5342_1929): flagellar motor protein MotA [K02556]
- motB (PANA5342_1930): chemotaxis protein MotB [K02557]
- PANA5342_0036: methyl-accepting chemotaxis transducer\/sensory box protein [K03406]
- tar1 (PANA5342_0519): methyl-accepting chemotaxis sensory transducer [K03406]
- tcp1 (PANA5342_0616): methyl-accepting chemotaxis sensory transducer [K03406]
- tar3 (PANA5342_0629): methyl-accepting chemotaxis protein III [K03406]
- tar5 (PANA5342_0630): methyl-accepting chemotaxis protein III [K03406]
- PANA5342_0803: methyl-accepting chemotaxis sensory transducer [K03406]
- PANA5342_0805: methyl-accepting chemotaxis sensory transducer [K03406]
- PANA5342_0807: methyl-accepting chemotaxis sensory transducer [K03406]
- tar7 (PANA5342_0861): methyl-accepting chemotaxis sensory transducer [K03406]
- tse3 (PANA5342_1667): methyl-accepting chemotaxis serine transducer [K03406]
- tse5 (PANA5342_1989): methyl-accepting chemotaxis serine transducer [K03406]
- tar11 (PANA5342_1995): methyl-accepting chemotaxis protein III [K03406]
- trg3 (PANA5342_2190): methyl-accepting chemotaxis protein III [K03406]
- tsr11 (PANA5342_2632): methyl-accepting chemotaxis sensory transducer [K03406]
- tar17 (PANA5342_2732): methyl-accepting chemotaxis protein II [K03406]
- tar19 (PANA5342_3038): methyl-accepting chemotaxis protein I [K03406]
- tcp3 (PANA5342_3555): methyl-accepting chemotaxis protein II [K03406]
- tse7 (PANA5342_3756): methyl-accepting chemotaxis sensory transducer [K03406]
- tsr13 (PANA5342_3928): methyl-accepting chemotaxis sensory transducer [K03406]
- tse9 (PANA5342_3933): methyl-accepting chemotaxis sensory transducer [K03406]
- tcp5 (PANA5342_4033): methyl-accepting chemotaxis sensory transducer [K03406]
- tar21 (PANA5342_4087): methyl-accepting chemotaxis sensory transducer [K03406]
- tcp (PANA5342_p10067): methyl-accepting chemotaxis sensory transducer [K03406]
- tse1 (PANA5342_p10204): methyl-accepting chemotaxis serine transducer [K03406]
- tse3 (PANA5342_p10207): methyl-accepting chemotaxis serine transducer [K03406]
- cheA (PANA5342_1931): chemotaxis protein CheA [K03407; EC 2.7.13.3]
- cheW (PANA5342_1932): chemotaxis protein CheW [K03408]
- cheB (PANA5342_1936): response regulator receiver modulated CheB methylesterase [K03412; EC 3.1.1.61, 3.5.1.44]
- cheY (PANA5342_1937): response regulator receiver protein [K03413]
- cheZ (PANA5342_1938): chemotaxis phosphatase, CheZ [K03414]
- cheV (PANA5342_3392): Chemotaxis signal transduction protein [K03415]
- aer (PANA5342_4119): methyl-accepting chemotaxis sensory transducer [K03776]
- tse1 (PANA5342_0546): methyl-accepting chemotaxis sensory transducer [K05874]
- tsr3 (PANA5342_1782): methyl-accepting chemotaxis sensory transducer [K05874]
- tsr5 (PANA5342_1933): methyl-accepting chemotaxis protein I [K05874]
- tsr7 (PANA5342_1934): methyl-accepting chemotaxis protein I [K05874]
- tcp7 (PANA5342_4059): methyl-accepting chemotaxis sensory transducer [K05874]
- tse5 (PANA5342_p10253): methyl-accepting chemotaxis serine transducer [K05874]
- tar9 (PANA5342_1363): methyl-accepting chemotaxis sensory transducer [K05875]
- trg7 (PANA5342_3098): methyl-accepting chemotaxis protein III [K05875]
- tar (PANA5342_p10128): methyl-accepting chemotaxis citrate transducer Tar [K05875]
- trg1 (PANA5342_1792): methyl-accepting chemotaxis protein III [K05876]
- trg5 (PANA5342_2766): methyl-accepting chemotaxis protein III [K05876]
- tar23 (PANA5342_4109): methyl-accepting chemotaxis sensory transducer [K05876]
- malE (PANA5342_2281): maltose-binding periplasmic protein precursor MalE [K10108]
- rbsB1 (PANA5342_0087): D-ribose ABC transporter substrate-binding protein [K10439]
- PANA5342_1711: periplasmic binding protein/LacI transcriptional regulator [K10439]
- rbsB3 (PANA5342_2322): ribose-binding periplasmic protein precursor RbsB [K10439]
- rbsC5 (PANA5342_3792): ABC transport system, periplasmic substrate-binding protein precursor [K10439]
- PANA5342_4047: ribose ABC superfamily ATP binding cassette transporter, binding protein [K10439]
- mglB (PANA5342_1536): D-galactose-binding periplasmic protein precursor [K10540]
- dppA5 (PANA5342_2192): ABC transport system, periplasmic solute-binding protein precursor [K12368]
- dppA7 (PANA5342_4306): dipeptide ABC transporter, periplasmic dipeptide-binding protein DppA [K12368]
